1311.983 (emmamglass/PATHGENN): Nitrogen metabolism
Organism: Streptococcus agalactiae
3 reactions and 9 genes.
The model file names no subsystems; reactions are grouped by the subsystem or pathway that their identifiers have in BiGG, VMH, KEGG or MetaCyc, so a group may be only a fragment of its pathway.
Identifiers like sags:SaSA20_1764 are KEGG genes, often of other species, which seem to stand in for this genome's matching genes.

- Carbamate + ATP ⇌ Carbamoylphosphate + ADP in the cytosol. ATP:carbamate phosphotransferase (EC 2.7.2.2), encoded by sags:SaSA20_1764 or haxi:HAALTHF_04080n or sagm:BSA_11170 or sak:SAK_1395 or sagm:BSA_21150 or sagm:BSA_11160 or sak:SAK_1396.
- Ethylnitronate + O2 + H+ + FMNH2 ⇌ H2O + FMN + Acetaldehyde + Nitrite in the cytosol. ethylnitronate:oxygen 2-oxidoreductase (nitrite-forming) (EC 1.13.12.16), encoded by abut:Ami103574_14870.
- Nitrite + 3 NADH + 4 H+ → NH4OH + H2O + 3 NAD in the cytosol. ammonium-hydroxide:NADP+ oxidoreductase (EC 1.7.1.4), encoded by hpk:Hprae_0884.